A KEGG organism pathway
Organism: Hydrogenophaga sp. PBC (Prokaryotes > Bacteria > Betaproteobacteria > Hydrogenophaga)
Derived from the reference map by orthology, which does not show that the pathway is active here.

## Reaction sequence 1
1) D-Glucose 1-phosphate => dTDP-glucose. dTTP + D-Glucose 1-phosphate <=> Diphosphate + dTDP-glucose (R02328, EC 2.7.7.24). Catalysed by glucose-1-phosphate thymidylyltransferase: Q5W_21455.
2) dTDP-glucose => dTDP-4-oxo-6-deoxy-D-glucose. dTDP-glucose <=> dTDP-4-oxo-6-deoxy-D-glucose + H2O (R06513, EC 4.2.1.46). Catalysed by dTDP-glucose 4,6-dehydratase: Q5W_21440.
3) dTDP-4-oxo-6-deoxy-D-glucose <=> dTDP-4-dehydro-beta-L-rhamnose (R06514, EC 5.1.3.13). Catalysed by dTDP-4-dehydrorhamnose 3,5-epimerase: Q5W_21460.
4) dTDP-4-dehydro-beta-L-rhamnose => dTDP-L-rhamnose. dTDP-L-rhamnose + NADP+ <=> dTDP-4-dehydro-beta-L-rhamnose + NADPH + H+ (R02777, EC 1.1.1.133). Catalysed by dTDP-4-dehydrorhamnose reductase: Q5W_21450.

## Further reactions
* 1D-myo-Inositol 3-phosphate => myo-Inositol. 1D-myo-Inositol 3-phosphate + H2O <=> myo-Inositol + Orthophosphate (R01187, EC 3.1.3.25). Catalysed by myo-inositol-1(or 4)-monophosphatase: Q5W_13785.
* D-Glucose => D-Glucose 6-phosphate. ATP + D-Glucose <=> ADP + D-Glucose 6-phosphate (R00299, EC 2.7.1.2). Catalysed by glucokinase: Q5W_00505.

## Compounds on the reference map, across all species
D-Glucose; D-Glucose 6-phosphate; D-Glucose 1-phosphate; myo-Inositol; Streptomycin; dTDP-4-dehydro-beta-L-rhamnose; 2,4,6/3,5-Pentahydroxycyclohexanone; dTDP-glucose; Streptidine 6-phosphate; Streptomycin 6-phosphate; 1-Amino-1-deoxy-scyllo-inositol; Dihydrostreptomycin 6-phosphate; 1-Amino-1-deoxy-scyllo-inositol 4-phosphate; 1-Guanidino-1-deoxy-scyllo-inositol 4-phosphate; 1D-1-Guanidino-3-amino-1,3-dideoxy-scyllo-inositol; dTDP-L-rhamnose; dTDP-L-dihydrostreptose; 1D-myo-Inositol 3-phosphate; 1-Guanidino-1-deoxy-scyllo-inositol; 1D-1-Guanidino-1-deoxy-3-dehydro-scyllo-inositol; O-(1->4)-alpha-L-Dihydrostreptosyl-streptidine 6-phosphate; NDP-N-methyl-L-glucosamine; N1-Amidinostreptamine 6-phosphate; dTDP-4-oxo-6-deoxy-D-glucose

The pathway described above: Streptomycin biosynthesis - Hydrogenophaga sp. PBC
KEGG pathway hyb00521
Class: Metabolism > Biosynthesis of other secondary metabolites

Streptomycin is an aminocyclitol-aminoglycoside antibiotic produced by Streptomyces griseus. Streptomycin consists of aminocyclitol (streptidine), 6-deoxyhexose (streptose), and N-methyl-L-glucosamine moieties, which are formed by independent biosynthetic pathways. All of the moieties are derived from D-glucose. The streptidine moiety is synthesized via myo-inositol, which is then oxidized at C-1 and transaminated to give scyllo-inosamine. After phosphorylation, the compound is transamidinated by arginine. The same procedure is repeated at the C-3 position. The streptose moiety is made from D-glucose via a dTDP-glucose pathway. The exact biosynthetic route for the N-methyl-L-glucosamine moiety is unknown, though the biosynthetic gene cluster have been proposed.

## Modules complete in this genome
* dTDP-L-Rha biosynthesis, Glc-1P => dTDP-L-Rha (M00793)

## Related pathways
* Polyketide sugar unit biosynthesis
